Cofactor and Prosthetic Group Biosynthesis in an organism or community that the file does not name
Subsystem of Skeletal Muscle ['T1(81461)'] (ACabbia/tissueModels-distance), a genome-scale metabolic model of an organism or community that the file does not name. It holds 21 reactions and 23 genes.
The model file names no subsystems; reactions are grouped by the subsystem or pathway that their identifiers have in BiGG, VMH, KEGG or MetaCyc, so a group may be only a fragment of its pathway.

1. aspartate 1-decarboxylase, EC 4.1.1.11, 4.1.1.15
   L-aspartate(1-) + H+ -> beta-alanine + CO2  (cytoplasm)
   Genes: HGNC:4092

2. dihydrofolate reductase, EC 1.5.1.3
   dihydrofolate(2-) + H+ + NADPH(4-) <-> NADP(3-) + (6S)-5,6,7,8-tetrahydrofolate(2-)  (cytoplasm)
   Genes: HGNC:2861

3. dephospho-CoA kinase, EC 2.7.1.24
   ATP(4-) + 3'-dephospho-CoA(2-) -> ADP(3-) + coenzyme A(4-) + H+  (cytoplasm)
   Genes: HGNC:29932

4. Gamma-glutamylcysteine synthetase, EC 6.3.2.2
   ATP(4-) + L-cysteine + L-glutamate(1-) -> ADP(3-) + L-gamma-glutamyl-L-cysteinate(1-) + H+ + phosphate  (cytoplasm)
   Genes: HGNC:4311 and HGNC:4312

5. glutathione synthetase, EC 6.3.2.3
   ATP(4-) + L-gamma-glutamyl-L-cysteinate(1-) + glycine -> ADP(3-) + glutathionate(1-) + H+ + phosphate  (cytoplasm)
   Genes: HGNC:4624

6. NAD nucleosidase, EC 3.2.2.5, 3.2.2.6, 3.5.1.-
   H2O + NAD(1-) -> ADP-D-ribose(2-) + H+ + nicotinamide  (cytoplasm)

7. pantothenate kinase, EC 2.7.1.33
   ATP(4-) + pantothenic acid -> (R)-4'-phosphonatopantothenate(3-) + ADP(3-) + H+  (cytoplasm)
   Genes: HGNC:15894 or HGNC:19365 or HGNC:19366 or HGNC:8598

8. porphobilinogen synthase, EC 4.2.1.24
   2 5-aminolevulinic acid -> 2 H2O + H+ + porphobilinogen(1-)  (cytoplasm)
   Genes: HGNC:395

9. hydroxymethylbilane synthase, EC 2.5.1.61, 4.3.1.8
   H2O + 4 porphobilinogen(1-) -> preuroporphyrinogen(8-) + 4 ammonium  (cytoplasm)
   Genes: HGNC:4982

10. uroporphyrinogen-III synthase, EC 4.2.1.75
   preuroporphyrinogen(8-) -> H2O + uroporphyrinogen III(8-)  (cytoplasm)
   Genes: HGNC:12592

11. uroporphyrinogen decarboxylase (uroporphyrinogen III), EC 4.1.1.37
   4 H+ + uroporphyrinogen III(8-) -> 4 CO2 + coproporphyrinogen III(4-)  (cytoplasm)
   Genes: HGNC:12591

12. coproporphyrinogen oxidase (O2 required), EC 1.3.3.3
   coproporphyrinogen III(4-) + 2 H+ + dioxygen -> 2 CO2 + 2 H2O + protoporphyrinogen(2-)  (cytoplasm)
   Genes: HGNC:2321

13. phosphopantothenoylcysteine decarboxylase, EC 4.1.1.36
   N-[(R)-4-phosphonatopantothenoyl]-L-cysteinate(3-) + H+ -> CO2 + pantetheine 4'-phosphate(2-)  (cytoplasm)
   Genes: HGNC:28107

14. pyridoxamine kinase, EC 2.7.1.35
   ATP(4-) + pyridoxaminium(1+) -> ADP(3-) + H+ + pyridoxamine 5'-phosphate(1-)  (cytoplasm)
   Genes: HGNC:8819

15. pyridoxine kinase, EC 2.7.1.35
   ATP(4-) + pyridoxine -> ADP(3-) + H+ + pyridoxine 5'-phosphate(2-)  (cytoplasm)
   Genes: HGNC:8819

16. Pyridoxal 5-phosphate phosphatase, EC 3.1.3.74
   H2O + pyridoxal 5'-phosphate(2-) -> phosphate + pyridoxal  (cytoplasm)
   Genes: HGNC:30259

17. riboflavin kinase, EC 2.7.1.26
   ATP(4-) + riboflavin -> ADP(3-) + FMN(3-) + H+  (cytoplasm)
   Genes: HGNC:30324

18. ribosylnicotinamide kinase, EC 2.7.1.22
   ATP(4-) + N-ribosylnicotinamide -> ADP(3-) + H+ + NMN(-)  (cytoplasm)
   Genes: HGNC:26057

19. isopentenyl-diphosphate D-isomerase, EC 5.3.3.2
   isopentenyl diphosphate(3-) <-> prenyl diphosphate(3-)  (cytoplasm)
   Genes: HGNC:23487 or HGNC:5387

20. dimethylallyltranstransferase, EC 2.5.1.1
   prenyl diphosphate(3-) + isopentenyl diphosphate(3-) -> geranyl diphosphate(3-) + diphosphate(3-)  (cytoplasm)
   Genes: HGNC:4249

21. geranyltranstransferase, EC 2.5.1.10
   geranyl diphosphate(3-) + isopentenyl diphosphate(3-) -> 2-trans,6-trans-farnesyl diphosphate(3-) + diphosphate(3-)  (cytoplasm)
   Genes: HGNC:4249